glycogen biosynthesis III (from alpha-maltose 1-phosphate) in an organism or community that the file does not name
Subsystem of output_orthofinder_from_HS (PaulineGHG/aucomana), a genome-scale metabolic model of an organism or community that the file does not name. It holds 3 reactions and 3 genes.

reaction | equation | compartment | EC | gene rule | PMID
PHOSPHOGLUCMUT-RXN: phosphoglucomutase, alpha-D-glucose phosphate-specific | α-D-glucopyranose 1-phosphate <-> D-glucopyranose 6-phosphate | cytosol | - | c0775 | -
RXN-18777: 1,4-alpha-glucan branching enzyme | a (1→4)-α-D-glucan -> a GlgE-glycogen | cytosol | - | c4219 | -
TREHALOSEPHOSPHA-RXN: trehalose-phosphatase | α,α-trehalose 6-phosphate + H2O -> α,α-trehalose + phosphate | cytosol | - | c2311 | -

Genes: c0775, c4219, c2311